adenine and adenosine salvage III in an organism or community that the file does not name
Subsystem of SRR22360819_bin.12 (ParkinsonLab/Chicken_microbiome), a genome-scale metabolic model of an organism or community that the file does not name. It holds 13 reactions and 3 genes.

1. Adenosine aminohydrolase, EC 3.5.4.4
   H+ + H2O + Adenosine → NH3 + Inosine  (cytosol)
   KEGG R01560; MetaNetX MNXR95432

2. inosine:phosphate alpha-D-ribosyltransferase, EC 2.4.2.1
   Phosphate + Inosine ⇌ Ribose 1-phosphate + HYXN  (cytosol)
   Genes: k141_22412_10390_9653
   KEGG R01863; MetaNetX MNXR103347

3. Deoxyinosine:orthophosphate ribosyltransferase, EC 2.4.2.2, 2.4.2.4
   Phosphate + Deoxyinosine ⇌ deoxyribose-1-phosphate + HYXN  (cytosol)
   Genes: k141_22412_10390_9653 or k141_2346_23025_24305 or k141_60914_5815_4622
   KEGG R02748; MetaNetX MNXR103348

4. Deoxyguanosine:orthophosphate ribosyltransferase, EC 2.4.2.2, 2.4.2.4
   Phosphate + Deoxyguanosine ⇌ deoxyribose-1-phosphate + Guanine  (cytosol)
   Genes: k141_22412_10390_9653 or k141_2346_23025_24305 or k141_60914_5815_4622
   KEGG R01969; MetaNetX MNXR103346

5. guanosine:phosphate alpha-D-ribosyltransferase, EC 2.4.2.1
   Phosphate + Guanosine ⇌ Ribose 1-phosphate + Guanine  (cytosol)
   Genes: k141_22412_10390_9653
   KEGG R02147; MetaNetX MNXR103345

6. Adenosine:phosphate alpha-D-ribosyltransferase, EC 2.4.2.1
   Phosphate + Adenosine ⇌ Ribose 1-phosphate + Adenine  (cytosol)
   Genes: k141_22412_10390_9653
   KEGG R01561; MetaNetX MNXR103343

7. Deoxyadenosine:orthophosphate ribosyltransferase, EC 2.4.2.1
   Phosphate + Deoxyadenosine ⇌ Adenine + deoxyribose-1-phosphate  (cytosol)
   Genes: k141_22412_10390_9653
   KEGG R02557; MetaNetX MNXR103344

8. deoxyuridine:orthophosphate 2-deoxy-D-ribosyltransferase, EC 2.4.2.2, 2.4.2.4
   Phosphate + Deoxyuridine ⇌ Uracil + deoxyribose-1-phosphate  (cytosol)
   Genes: k141_22412_10390_9653 or k141_2346_23025_24305 or k141_60914_5815_4622
   KEGG R02484; MetaNetX MNXR97818

9. purine-nucleoside:phosphate ribosyltransferase, EC 2.4.2.1
   Phosphate + Nebularine ⇌ Ribose 1-phosphate + Purine  (cytosol)
   Genes: k141_22412_10390_9653
   KEGG R08368; MetaNetX MNXR103350

10. N-Ribosylnicotinamide:orthophosphate ribosyltransferase, EC 2.4.2.1
   Phosphate + N-Ribosylnicotinamide → H+ + Ribose 1-phosphate + Nicotinamide  (cytosol)
   Genes: k141_22412_10390_9653
   KEGG R02294; MetaNetX MNXR103048

11. Nicotinate D-ribonucleoside:orthophosphate ribosyltransferase, EC 2.4.2.1
   Phosphate + Nicotinate D-ribonucleoside → H+ + Ribose 1-phosphate + Niacin  (cytosol)
   Genes: k141_22412_10390_9653
   KEGG R02295; MetaNetX MNXR102011

12. Xanthosine:orthophosphate ribosyltransferase, EC 2.4.2.1
   Phosphate + Xanthosine → Ribose 1-phosphate + XAN  (cytosol)
   Genes: k141_22412_10390_9653
   KEGG R02297; MetaNetX MNXR103349

13. Deoxyadenosine aminohydrolase, EC 3.5.4.4
   H+ + H2O + Deoxyadenosine → NH3 + Deoxyinosine  (cytosol)
   KEGG R02556; MetaNetX MNXR97076

Genes: k141_22412_10390_9653, k141_2346_23025_24305, k141_60914_5815_4622